One subsystem of Acinetobacter_sp._ADP1_SEED_model (yw595/SEED), a genome-scale metabolic model of Acinetobacter baylyi ADP1: 22 reactions and 12 genes.

reaction | equation | compartment | EC | gene rule | PMID
GTP 7,8-8,9-dihydrolase | H2O + GTP → Formamidopyrimidine nucleoside triphosphate | cytosol | 3.5.4.16 | peg.2070 | -
Formamidopyrimidine nucleoside triphosphate 7,8-8,9-dihydrolase | H2O + Formamidopyrimidine nucleoside triphosphate ⇌ Formate + H+ + 2,5-Diaminopyrimidine nucleoside triphosphate | cytosol | 3.5.4.16 | peg.2070 | -
GTP 7,8-8,9-dihydrolase | 2,5-Diaminopyrimidine nucleoside triphosphate ⇌ 2,5-Diamino-6-(5'-triphosphoryl-3',4'-trihydroxy-2'-oxopentyl)- amino-4-oxopyrimidine | cytosol | 3.5.4.16 | peg.2070 | -
2-Amino-4-hydroxy-6-(erythro-1,2,3-trihydroxypropyl) | 2,5-Diamino-6-(5'-triphosphoryl-3',4'-trihydroxy-2'-oxopentyl)- amino-4-oxopyrimidine → H2O + 7,8-Dihydroneopterin 3'-triphosphate | cytosol | 3.5.4.16 | peg.2070 | -
2-Amino-4-hydroxy-6-(D-erythro-1,2,3-trihydroxypropyl)-7,8- | Dihydroneopterin ⇌ Glycolaldehyde + 6-hydroxymethyl dihydropterin | cytosol | 4.1.2.25 | peg.2292 | -
ATP:2-amino-4-hydroxy-6-hydroxymethyl-7,8-dihydropteridine | ATP + 6-hydroxymethyl dihydropterin ⇌ AMP + 2-Amino-4-hydroxy-6-hydroxymethyl-7-8-dihydropteridinediphosphate | cytosol | 2.7.6.3 | peg.2777 | -
2-Amino-4-hydroxy-6-hydroxymethyl-7,8-dihydropteridine- | ABEE + 2-Amino-4-hydroxy-6-hydroxymethyl-7-8-dihydropteridinediphosphate → PPi + Dihydropteroate | cytosol | 2.5.1.15 | peg.2597 | -
2-Amino-4-hydroxy-6-hydroxymethyl-7,8-dihydropteridine:4- | ABEE + 6-hydroxymethyl dihydropterin ⇌ H2O + Dihydropteroate | cytosol | 2.5.1.15 | peg.2597 | -
7,8-dihydropteroate:L-glutamate ligase (ADP-forming) | ATP + L-Glutamate + Dihydropteroate → ADP + Phosphate + H+ + Dihydrofolate | cytosol | 6.3.2.17 | peg.289 | -
5,6,7,8-Tetrahydrofolate:NADP+ oxidoreductase | NADP + Tetrahydrofolate ⇌ NADPH + H+ + Dihydrofolate | cytosol | 1.5.1.3 | peg.1277 | -
Dihydrofolate:NADP+ oxidoreductase | NADP + Dihydrofolate ⇌ NADPH + H+ + Folate | cytosol | 1.5.1.3 | peg.1277 | -
2'-Deoxyguanosine 5'-triphosphate pyrophosphohydrolase | H2O + dGTP → PPi + dGMP | cytosol | 3.6.1.19 | peg.2780 | -
5,10-Methylenetetrahydrofolate:glycine hydroxymethyltransferase | H2O + Glycine + 5-10-Methylenetetrahydrofolate ⇌ L-Serine + Tetrahydrofolate | cytosol | 2.1.2.1 | peg.2156 | -
Tetrahydrofolate:L-glutamate gamma-ligase (ADP-forming) | ATP + L-Glutamate + Tetrahydrofolate → ADP + Phosphate + H+ + THF-L-glutamate | cytosol | 6.3.2.17 | peg.289 | -
XTP pyrophosphohydrolase | H2O + XTP → PPi + XMP | cytosol | 3.6.1.19 | peg.2780 | -
5,10-methylenetetrahydrofolate:NADP+ oxidoreductase | NADP + 5-10-Methylenetetrahydrofolate ⇌ NADPH + 5-10-Methenyltetrahydrofolate | cytosol | 1.5.1.5 | peg.2593 | -
chorismate:L-glutamine aminotransferase | L-Glutamine + Chorismate ⇌ L-Glutamate + ADC | cytosol | 2.6.1.85 | peg.2062 and peg.363 | -
4-amino-4-deoxychorismate pyruvate-lyase | ADC → Pyruvate + H+ + ABEE | cytosol | 4.1.3.38 | peg.2367 | -
2'-Deoxyinosine-5'-triphosphate pyrophosphohydrolase | H2O + dITP → PPi + dIMP | cytosol | 3.6.1.19 | peg.2780 | -
Uridine triphosphate pyrophosphohydrolase | H2O + UTP → PPi + UMP | cytosol | 3.6.1.8 | peg.2780 | -
Guanosine 5'-triphosphate pyrophosphohydrolase | H2O + GTP → PPi + GMP | cytosol | 3.6.1.8 | peg.2780 | -
Inosine 5'-triphosphate pyrophosphohydrolase | H2O + ITP → PPi + IMP | cytosol | 3.6.1.8 | peg.2780 | -

Subsystem: Folate Biosynthesis